Methylglyoxal Metabolism in an organism or community that the file does not name
Subsystem of E. coli iJR904 (bioasp/meneco-pp), a genome-scale metabolic model of an organism or community that the file does not name. It holds 3 reactions.
The model file names no subsystems; reactions are grouped by the subsystem or pathway that their identifiers have in BiGG, VMH, KEGG or MetaCyc, so a group may be only a fragment of its pathway.

- Dihydroxyacetone phosphate -> Methylglyoxal + Phosphate in the cytosol. Methylglyoxal synthase (EC 4.2.3.3), no gene assigned.
- Reduced glutathione + Methylglyoxal -> (R)-S-Lactoylglutathione in the cytosol. Lactoylglutathione lyase (EC 4.4.1.5), no gene assigned.
- H2O + (R)-S-Lactoylglutathione -> Reduced glutathione + H+ + lac-D in the cytosol. Hydroxyacylglutathione hydrolase (EC 3.1.2.6), no gene assigned.